iABA974 (AzizBenA/iABA974_SoF1_GEM): Glycolysis / Gluconeogenesis
Organism: an organism or community that the file does not name
20 reactions and 29 genes.
The model file names no subsystems; reactions are grouped by the subsystem or pathway that their identifiers have in BiGG, VMH, KEGG or MetaCyc, so a group may be only a fragment of its pathway.

1. Alcohol dehydrogenase (ethanol, NADP), EC 1.1.1.1, 1.1.1.184, 1.1.1.2, 1.1.1.21, 1.1.1.71
   Ethanol + NADP+ ⇌ Acetaldehyde + H+ + NADPH  (cytosol)
   Genes: AAFOLC_06955 or AAFOLC_09685 or AAFOLC_10100 or AAFOLC_11865
   KEGG R00746; MetaNetX MNXR95726

2. Enolase, EC 4.2.1.11
   D-Glycerate 2-phosphate ⇌ H2O + Phosphoenolpyruvate  (cytosol)
   Genes: AAFOLC_15565
   Rhea 10164, 10165; KEGG R00658; MetaNetX MNXR97932

3. Pyruvate kinase, EC 2.7.1.40
   ADP + H+ + Phosphoenolpyruvate → ATP + Pyruvate  (cytosol)
   Genes: AAFOLC_04940 or AAFOLC_21820
   Rhea 18157, 18158; KEGG R00200; MetaNetX MNXR103371

4. L-lactate dehydrogenase, EC 1.1.1.27
   L-Lactate + NAD+ ⇌ H+ + NADH + Pyruvate  (cytosol)
   Genes: AAFOLC_07235
   Rhea 23444, 23445; KEGG R00703; MetaNetX MNXR101040

5. Pyruvate dehydrogenase, EC 1.2.1.51, 1.2.4.1, 1.8.1.4, 2.3.1.12
   CoA + NAD+ + Pyruvate → Acetyl-CoA + CO2 + NADH  (cytosol)
   Genes: AAFOLC_02020 or AAFOLC_17615 or (AAFOLC_02020 and AAFOLC_06730) or (AAFOLC_02010 and AAFOLC_02015 and AAFOLC_02020)
   Rhea 28042, 28043; KEGG R00209; MetaNetX MNXR102425

6. Fructose-bisphosphate aldolase, EC 4.1.2.13
   D-Fructose 1,6-bisphosphate ⇌ Dihydroxyacetone phosphate + Glyceraldehyde 3-phosphate  (cytosol)
   Genes: AAFOLC_04140 or AAFOLC_09475
   Rhea 14729, 14730; KEGG R01068; MetaNetX MNXR99459

7. Triose-phosphate isomerase, EC 5.3.1.1
   Dihydroxyacetone phosphate ⇌ Glyceraldehyde 3-phosphate  (cytosol)
   Genes: AAFOLC_09470 or AAFOLC_14965
   Rhea 18585, 18586; KEGG R01015; MetaNetX MNXR104918

8. Glyceraldehyde-3-phosphate dehydrogenase, EC 1.2.1.12, 1.2.1.59
   Glyceraldehyde 3-phosphate + NAD+ + Phosphate ⇌ 3-Phospho-D-glyceroyl phosphate + H+ + NADH  (cytosol)
   Genes: AAFOLC_09465
   Rhea 10300, 10301; KEGG R01061; MetaNetX MNXR100040

9. Phosphoglycerate kinase, EC 2.7.2.3
   3-Phospho-D-glycerate + ATP ⇌ 3-Phospho-D-glyceroyl phosphate + ADP  (cytosol)
   Genes: AAFOLC_09470
   Rhea 14801, 14802; KEGG R01512; MetaNetX MNXR102538

10. Fructose-bisphosphatase, EC 3.1.3.11
   D-Fructose 1,6-bisphosphate + H2O → D-Fructose 6-phosphate + Phosphate  (cytosol)
   Genes: AAFOLC_04155 or AAFOLC_14085 or AAFOLC_16540
   Rhea 11064, 11065; MetaNetX MNXR99465

11. Glucose 6 phosphate isomerase, EC 5.3.1.9
   Beta D glucose 6 phosphate ⇌ D-Fructose 6-phosphate  (cytosol)
   Genes: AAFOLC_09170
   KEGG R03321; MetaNetX MNXR99910

12. Glucose-6-phosphate isomerase, EC 5.3.1.9
   D-Glucose 6-phosphate ⇌ D-Fructose 6-phosphate  (cytosol)
   Genes: AAFOLC_09170
   MetaNetX MNXR102535

13. Glucose-6-phosphateisomerase,glycosome
   Alpha-D-glucose 6 phosphate ⇌ D-Fructose 6-phosphate  (cytosol)
   Genes: AAFOLC_09170

14. Glycine-cleavage complex, EC 1.8.1.4
   Dihydrolipolprotein H2S2X + NAD+ → H+ + Lipoylprotein S2X + NADH  (cytosol)
   Genes: (AAFOLC_02465 and AAFOLC_02470) or (AAFOLC_02455 and AAFOLC_02465 and AAFOLC_02470)
   KEGG R03815; MetaNetX MNXR100069

15. Glucose-1-phosphate adenylyltransferase, EC 2.7.7.27
   ATP + D-Glucose 1-phosphate + H+ → ADPglucose + Diphosphate  (cytosol)
   Genes: AAFOLC_01060
   Rhea 12120, 12121; KEGG R00948; MetaNetX MNXR100243

16. Glucokinase/hexokinase (glc-A)
   ATP + Alpha D-glucose → ADP + Alpha-D-glucose 6 phosphate + H+  (cytosol)

17. Phosphoenolpyruvate carboxykinase (GTP), EC 4.1.1.32
   GTP + Oxaloacetate → CO2 + GDP + Phosphoenolpyruvate  (cytosol)
   Genes: AAFOLC_22070
   Rhea 10388, 10389; KEGG R00431; MetaNetX MNXR102487

18. Phosphoglycerate mutase, EC 5.4.2.1, 5.4.2.11, 5.4.2.12
   D-Glycerate 2-phosphate ⇌ 3-Phospho-D-glycerate  (cytosol)
   Genes: AAFOLC_05790
   Rhea 15901, 15902; KEGG R01518; MetaNetX MNXR102547

19. GalMr_2
   Alpha D-glucose ⇌ D-Glucose  (cytosol)

20. Hexokinase (D-glucose:ATP), EC 2.7.1.1, 2.7.1.2
   ATP + D-Glucose → ADP + D-Glucose 6-phosphate + H+  (cytosol)
   Genes: AAFOLC_04325
   Rhea 17825, 17826; KEGG R00299; MetaNetX MNXR100612

Genes: AAFOLC_06955, AAFOLC_09685, AAFOLC_10100, AAFOLC_11865, AAFOLC_15565, AAFOLC_04140, AAFOLC_09475, AAFOLC_04155, AAFOLC_14085, AAFOLC_16540, AAFOLC_09170, AAFOLC_09465, AAFOLC_02465, AAFOLC_02470, AAFOLC_02455, AAFOLC_01060, AAFOLC_04325, AAFOLC_07235, AAFOLC_02020, AAFOLC_17615, AAFOLC_06730, AAFOLC_02010, AAFOLC_02015, AAFOLC_22070, AAFOLC_09470, AAFOLC_05790, AAFOLC_04940, AAFOLC_21820, AAFOLC_14965